Biosynthesis of cofactors - Thermoleptolyngbya sichuanensis (part 1 of 2)
KEGG pathway theu01240
Organism: Thermoleptolyngbya sichuanensis (Prokaryotes > Bacteria > Cyanobacteriota > Thermoleptolyngbya)
Derived from the reference map by orthology, which does not show that the pathway is active here.
Class: Pathway map

Heme biosynthesis, plants and bacteria, glutamate => heme (module M00121, complete in this genome):
(1) L-Glutamate => L-Glutamyl-tRNA(Glu). tRNA(Glu) + L-Glutamate + ATP <=> L-Glutamyl-tRNA(Glu) + Diphosphate + AMP (R05578, EC 6.1.1.17). Catalysed by glutamyl-tRNA synthetase: HPC62_03145, HPC62_11130.
(2) L-Glutamyl-tRNA(Glu) => (S)-4-Amino-5-oxopentanoate. L-Glutamyl-tRNA(Glu) + NADPH + H+ <=> (S)-4-Amino-5-oxopentanoate + tRNA(Glu) + NADP+ (R04109, EC 1.2.1.70). Catalysed by glutamyl-tRNA reductase: HPC62_21570.
(3) (S)-4-Amino-5-oxopentanoate => 5-Aminolevulinate. 5-Aminolevulinate <=> (S)-4-Amino-5-oxopentanoate (R02272, EC 5.4.3.8). Catalysed by glutamate-1-semialdehyde 2,1-aminomutase: hemL (HPC62_19820).
(4) 5-Aminolevulinate => Porphobilinogen. 2 5-Aminolevulinate <=> Porphobilinogen + 2 H2O (R00036, EC 4.2.1.24). Catalysed by porphobilinogen synthase: hemB (HPC62_14545).
(5) Porphobilinogen => Hydroxymethylbilane. 4 Porphobilinogen + H2O <=> Hydroxymethylbilane + 4 Ammonia (R00084, EC 2.5.1.61). Catalysed by hydroxymethylbilane synthase: hemC (HPC62_10810).
(6) Hydroxymethylbilane => Uroporphyrinogen III. Hydroxymethylbilane <=> Uroporphyrinogen III + H2O (R03165, EC 4.2.1.75). Catalysed by uroporphyrinogen III methyltransferase / synthase: cobA (HPC62_13435).
(7) Uroporphyrinogen III => Coproporphyrinogen III. Uroporphyrinogen III <=> Coproporphyrinogen III + 4 CO2 (R03197, EC 4.1.1.37). Catalysed by uroporphyrinogen decarboxylase: HPC62_18940.
(8) Coproporphyrinogen III => Protoporphyrinogen IX. Coproporphyrinogen III + Oxygen <=> Protoporphyrinogen IX + 2 CO2 + 2 H2O (R03220, EC 1.3.3.3). Catalysed by coproporphyrinogen III oxidase: hemF (HPC62_13050).
(9) Protoporphyrinogen IX => Protoporphyrin. Protoporphyrinogen IX + 3 Acceptor <=> Protoporphyrin + 3 Reduced acceptor (R12605, EC 1.3.99.-). Catalysed by protoporphyrinogen IX oxidase: hemJ (HPC62_05980).
(10) Protoporphyrin => Heme. Protoporphyrin + Fe2+ <=> Heme + 2 H+ (R00310, EC 4.98.1.1). Catalysed by protoporphyrin/coproporphyrin ferrochelatase: HPC62_13280, HPC62_19580.

Pimeloyl-ACP biosynthesis, BioC-BioH pathway, malonyl-ACP => pimeloyl-ACP (module M00572, complete in this genome):
(1) Malonyl-[acyl-carrier protein] => Malonyl-[acp] methyl ester. S-Adenosyl-L-methionine + Malonyl-[acyl-carrier protein] <=> S-Adenosyl-L-homocysteine + Malonyl-[acp] methyl ester (R09543, EC 2.1.1.197). Catalysed by malonyl-CoA O-methyltransferase: HPC62_01620.
(2) Malonyl-[acp] methyl ester => 3-Ketoglutaryl-[acp] methyl ester. Malonyl-[acp] methyl ester + Malonyl-[acyl-carrier protein] <=> 3-Ketoglutaryl-[acp] methyl ester + CO2 + Acyl-carrier protein (R10115, EC 2.3.1.179). Catalysed by 3-oxoacyl-[acyl-carrier-protein] synthase II: fabF (HPC62_05805), HPC62_10640.
(3) 3-Ketoglutaryl-[acp] methyl ester => 3-Hydroxyglutaryl-[acp] methyl ester. 3-Ketoglutaryl-[acp] methyl ester + NADPH + H+ <=> 3-Hydroxyglutaryl-[acp] methyl ester + NADP+ (R10116, EC 1.1.1.100). Catalysed by 3-oxoacyl-[acyl-carrier protein] reductase: fabG (HPC62_17275).
(4) 3-Hydroxyglutaryl-[acp] methyl ester => Enoylglutaryl-[acp] methyl ester. 3-Hydroxyglutaryl-[acp] methyl ester <=> Enoylglutaryl-[acp] methyl ester + H2O (R10117, EC 4.2.1.59). Catalysed by 3-hydroxyacyl-[acyl-carrier-protein] dehydratase: fabZ (HPC62_12460).
(5) Enoylglutaryl-[acp] methyl ester => Glutaryl-[acp] methyl ester. Enoylglutaryl-[acp] methyl ester + NADPH + H+ <=> Glutaryl-[acp] methyl ester + NADP+ (R10118, EC 1.3.1.10). Catalysed by enoyl-[acyl-carrier protein] reductase I: fabI (HPC62_00260).
(6) Glutaryl-[acp] methyl ester => 3-Ketopimeloyl-[acp] methyl ester. Glutaryl-[acp] methyl ester + Malonyl-[acyl-carrier protein] <=> 3-Ketopimeloyl-[acp] methyl ester + CO2 + Acyl-carrier protein (R10119, EC 2.3.1.179). Catalysed by 3-oxoacyl-[acyl-carrier-protein] synthase II: fabF, HPC62_10640.
(7) 3-Ketopimeloyl-[acp] methyl ester => 3-Hydroxypimeloyl-[acp] methyl ester. 3-Ketopimeloyl-[acp] methyl ester + NADPH + H+ <=> 3-Hydroxypimeloyl-[acp] methyl ester + NADP+ (R10120, EC 1.1.1.100). Catalysed by 3-oxoacyl-[acyl-carrier protein] reductase: fabG.
(8) 3-Hydroxypimeloyl-[acp] methyl ester => Enoylpimeloyl-[acp] methyl ester. 3-Hydroxypimeloyl-[acp] methyl ester <=> Enoylpimeloyl-[acp] methyl ester + H2O (R10121, EC 4.2.1.59). Catalysed by 3-hydroxyacyl-[acyl-carrier-protein] dehydratase: fabZ.
(9) Enoylpimeloyl-[acp] methyl ester => Pimeloyl-[acyl-carrier protein] methyl ester. Enoylpimeloyl-[acp] methyl ester + NADPH + H+ <=> Pimeloyl-[acyl-carrier protein] methyl ester + NADP+ (R10122, EC 1.3.1.10). Catalysed by enoyl-[acyl-carrier protein] reductase I: fabI.
(10) Pimeloyl-[acyl-carrier protein] methyl ester => Pimeloyl-[acyl-carrier protein]. Pimeloyl-[acyl-carrier protein] methyl ester + H2O <=> Pimeloyl-[acyl-carrier protein] + Methanol (R09725, EC 3.1.1.85). Catalysed by pimeloyl-[acyl-carrier protein] methyl ester esterase: HPC62_01625.

Tocopherol/tocotorienol biosynthesis, homogentisate + phytyl/geranylgeranyl-PP => tocopherol/tocotorienol (module M00112, complete in this genome):
(1) Phytyl diphosphate + Homogentisate => 2-Methyl-6-phytylquinol. Phytyl diphosphate + Homogentisate <=> 2-Methyl-6-phytylquinol + Diphosphate + CO2 (R07500, EC 2.5.1.115). Catalysed by homogentisate phytyltransferase / homogentisate geranylgeranyltransferase: HPC62_10915.
(2) 2-Methyl-6-phytylquinol => 2,3-Dimethyl-5-phytylquinol. 2-Methyl-6-phytylquinol + S-Adenosyl-L-methionine <=> 2,3-Dimethyl-5-phytylquinol + S-Adenosyl-L-homocysteine (R07501, EC 2.1.1.295). Catalysed by MPBQ/MSBQ methyltransferase: HPC62_08375.
(3) 2,3-Dimethyl-5-phytylquinol <=> gamma-Tocopherol (R07502, EC 5.5.1.24). Catalysed by tocopherol cyclase: HPC62_20290.
(4) gamma-Tocopherol => alpha-Tocopherol. S-Adenosyl-L-methionine + gamma-Tocopherol <=> S-Adenosyl-L-homocysteine + alpha-Tocopherol (R07236, EC 2.1.1.95). Catalysed by tocopherol O-methyltransferase: HPC62_08070.
(5) From the product of step 1: 2-Methyl-6-phytylquinol <=> delta-Tocopherol (R07503, EC 5.5.1.24). Catalysed by tocopherol cyclase: HPC62_20290.
(6) delta-Tocopherol => beta-Tocopherol. delta-Tocopherol + S-Adenosyl-L-methionine <=> beta-Tocopherol + S-Adenosyl-L-homocysteine (R07504, EC 2.1.1.95). Catalysed by tocopherol O-methyltransferase: HPC62_08070.
(7) From the substrate of step 1: Geranylgeranyl diphosphate + Homogentisate => 6-Geranylgeranyl-2-methylbenzene-1,4-diol. Geranylgeranyl diphosphate + Homogentisate <=> Diphosphate + 6-Geranylgeranyl-2-methylbenzene-1,4-diol + CO2 (R10708, EC 2.5.1.116). Catalysed by homogentisate phytyltransferase / homogentisate geranylgeranyltransferase: HPC62_10915.
(8) 6-Geranylgeranyl-2-methylbenzene-1,4-diol => 6-Geranylgeranyl-2,3-dimethylbenzene-1,4-diol. S-Adenosyl-L-methionine + 6-Geranylgeranyl-2-methylbenzene-1,4-diol <=> S-Adenosyl-L-homocysteine + 6-Geranylgeranyl-2,3-dimethylbenzene-1,4-diol (R10710, EC 2.1.1.295). Catalysed by MPBQ/MSBQ methyltransferase: HPC62_08375.
(9) 6-Geranylgeranyl-2,3-dimethylbenzene-1,4-diol => gamma-Tocotrienol. gamma-Tocotrienol <=> 6-Geranylgeranyl-2,3-dimethylbenzene-1,4-diol (R10624, EC 5.5.1.24). Catalysed by tocopherol cyclase: HPC62_20290.
(10) gamma-Tocotrienol => alpha-Tocotrienol. S-Adenosyl-L-methionine + gamma-Tocotrienol <=> S-Adenosyl-L-homocysteine + alpha-Tocotrienol (R10491, EC 2.1.1.95). Catalysed by tocopherol O-methyltransferase: HPC62_08070.
(11) From the product of step 7: 6-Geranylgeranyl-2-methylbenzene-1,4-diol => delta-Tocotrienol. delta-Tocotrienol <=> 6-Geranylgeranyl-2-methylbenzene-1,4-diol (R10623, EC 5.5.1.24). Catalysed by tocopherol cyclase: HPC62_20290.
(12) delta-Tocotrienol => beta-Tocotrienol. S-Adenosyl-L-methionine + delta-Tocotrienol <=> S-Adenosyl-L-homocysteine + beta-Tocotrienol (R10492, EC 2.1.1.95). Catalysed by tocopherol O-methyltransferase: HPC62_08070.

Pyrimidine ribonucleotide biosynthesis, UMP => UDP/UTP,CDP/CTP (module M00052, complete in this genome):
(1) UMP <=> UDP. ATP + UMP <=> ADP + UDP (R00158, EC 2.7.4.22). Catalysed by uridylate kinase: HPC62_19435.
(2) UDP <=> UTP. ATP + UDP <=> ADP + UTP (R00156, EC 2.7.4.6). Catalysed by nucleoside-diphosphate kinase: ndk (HPC62_05500).
(3) UTP => CTP. ATP + UTP + Ammonia <=> ADP + Orthophosphate + CTP (R00571, EC 6.3.4.2). Catalysed by CTP synthase: HPC62_17180. Alternatively: ATP + UTP + L-Glutamine + H2O <=> ADP + Orthophosphate + CTP + L-Glutamate (R00573, EC 6.3.4.2). Catalysed by CTP synthase: HPC62_17180.
(4) CTP <=> CDP. ATP + CDP <=> ADP + CTP (R00570, EC 2.7.4.6). Catalysed by nucleoside-diphosphate kinase: ndk.

NAD biosynthesis, aspartate => quinolinate => NAD (module M00115, complete in this genome):
(1) L-Aspartate => Iminoaspartate. L-Aspartate + Oxygen <=> Iminoaspartate + Hydrogen peroxide (R00481, EC 1.4.3.16). Catalysed by L-aspartate oxidase: nadB (HPC62_12960).
(2) Iminoaspartate => Quinolinate. Quinolinate + 2 H2O + Orthophosphate <=> Iminoaspartate + Glycerone phosphate (R04292, EC 2.5.1.72). Catalysed by quinolinate synthase: nadA (HPC62_01510).
(3) Quinolinate => Nicotinate D-ribonucleotide. Nicotinate D-ribonucleotide + Diphosphate + CO2 <=> Quinolinate + 5-Phospho-alpha-D-ribose 1-diphosphate (R03348, EC 2.4.2.19). Catalysed by nicotinate-nucleotide pyrophosphorylase (carboxylating): HPC62_14670.
(4) Nicotinate D-ribonucleotide => Deamino-NAD+. ATP + Nicotinate D-ribonucleotide <=> Diphosphate + Deamino-NAD+ (R03005, EC 2.7.7.18). Catalysed by nicotinate-nucleotide adenylyltransferase: nadD (HPC62_03960), HPC62_05140.
(5) Deamino-NAD+ => NAD+. ATP + Deamino-NAD+ + L-Glutamine + H2O <=> AMP + Diphosphate + NAD+ + L-Glutamate (R00257, EC 6.3.5.1). Catalysed by NAD+ synthase (glutamine-hydrolysing): HPC62_04160.

Coenzyme A biosynthesis, pantothenate => CoA (module M00120, complete in this genome):
(1) Pantothenate => D-4'-Phosphopantothenate. ATP + Pantothenate <=> ADP + D-4'-Phosphopantothenate (R03018, EC 2.7.1.33). Catalysed by type III pantothenate kinase: HPC62_08140.
(2) D-4'-Phosphopantothenate => (R)-4'-Phosphopantothenoyl-L-cysteine. CTP + D-4'-Phosphopantothenate + L-Cysteine <=> CMP + Diphosphate + (R)-4'-Phosphopantothenoyl-L-cysteine (R04231, EC 6.3.2.5). Catalysed by phosphopantothenoylcysteine decarboxylase / phosphopantothenate---cysteine ligase: coaBC (HPC62_21870).
(3) (R)-4'-Phosphopantothenoyl-L-cysteine => Pantetheine 4'-phosphate. (R)-4'-Phosphopantothenoyl-L-cysteine <=> Pantetheine 4'-phosphate + CO2 (R03269, EC 4.1.1.36). Catalysed by phosphopantothenoylcysteine decarboxylase / phosphopantothenate---cysteine ligase: coaBC.
(4) Pantetheine 4'-phosphate => Dephospho-CoA. ATP + Pantetheine 4'-phosphate <=> Diphosphate + Dephospho-CoA (R03035, EC 2.7.7.3). Catalysed by pantetheine-phosphate adenylyltransferase: coaD (HPC62_06555).
(5) Dephospho-CoA => CoA. ATP + Dephospho-CoA <=> ADP + CoA (R00130, EC 2.7.1.24). Catalysed by dephospho-CoA kinase: HPC62_13440.

Biotin biosynthesis, pimeloyl-ACP/CoA => biotin (module M00123, complete in this genome):
(1) Pimeloyl-[acyl-carrier protein] => 8-Amino-7-oxononanoate. Pimeloyl-[acyl-carrier protein] + L-Alanine <=> 8-Amino-7-oxononanoate + Acyl-carrier protein + CO2 (R10124, EC 2.3.1.47). Catalysed by 8-amino-7-oxononanoate synthase: bioF (HPC62_01630).
(2) New starting compound: Pimeloyl-CoA => 8-Amino-7-oxononanoate. Pimeloyl-CoA + L-Alanine <=> 8-Amino-7-oxononanoate + CoA + CO2 (R03210, EC 2.3.1.47). Catalysed by 8-amino-7-oxononanoate synthase: bioF.
(3) 8-Amino-7-oxononanoate => 7,8-Diaminononanoate. S-Adenosyl-L-methionine + 8-Amino-7-oxononanoate <=> S-Adenosyl-4-methylthio-2-oxobutanoate + 7,8-Diaminononanoate (R03231, EC 2.6.1.62). Catalysed by adenosylmethionine---8-amino-7-oxononanoate aminotransferase: bioA (HPC62_01610).
(4) 7,8-Diaminononanoate => Dethiobiotin. ATP + 7,8-Diaminononanoate + CO2 <=> ADP + Orthophosphate + Dethiobiotin (R03182, EC 6.3.3.3). Catalysed by dethiobiotin synthetase: bioD (HPC62_01615), bioD (HPC62_10690).
(5) Dethiobiotin => Biotin. Dethiobiotin + Sulfur donor + 2 S-Adenosyl-L-methionine + 2 e- + 2 H+ <=> Biotin + 2 L-Methionine + 2 5'-Deoxyadenosine (R01078, EC 2.8.1.6). Catalysed by biotin synthase: bioB (HPC62_01605).

Molybdenum cofactor biosynthesis, GTP => molybdenum cofactor (module M00880, complete in this genome):
(1) GTP => (8S)-3',8-Cyclo-7,8-dihydroguanosine 5'-triphosphate. GTP + S-Adenosyl-L-methionine + Reduced acceptor <=> (8S)-3',8-Cyclo-7,8-dihydroguanosine 5'-triphosphate + 5'-Deoxyadenosine + L-Methionine + Acceptor (R09394, EC 4.1.99.22). Catalysed by GTP 3',8-cyclase: moaA (HPC62_01330).
(2) (8S)-3',8-Cyclo-7,8-dihydroguanosine 5'-triphosphate => Precursor Z. (8S)-3',8-Cyclo-7,8-dihydroguanosine 5'-triphosphate + H2O <=> Precursor Z + Diphosphate (R11372, EC 4.6.1.17). Catalysed by cyclic pyranopterin monophosphate synthase: moaC (HPC62_08335).
(3) Precursor Z => Molybdopterin. Precursor Z + 2 Thiocarboxy-[sulfur-carrier protein] <=> Molybdopterin + 2 Sulfur-carrier protein (R09395, EC 2.8.1.12). Catalysed by molybdopterin synthase catalytic subunit: HPC62_22070.
(4) Molybdopterin => Adenylated molybdopterin. ATP + Molybdopterin <=> Diphosphate + Adenylated molybdopterin (R09726, EC 2.7.7.75). Catalysed by molybdopterin adenylyltransferase: HPC62_12500.
(5) Adenylated molybdopterin => Molybdoenzyme molybdenum cofactor. Adenylated molybdopterin + Molybdate <=> Molybdoenzyme molybdenum cofactor + AMP + H2O (R09735, EC 2.10.1.1). Catalysed by molybdopterin molybdotransferase: HPC62_00835.

Adenine ribonucleotide biosynthesis, IMP => ADP,ATP (module M00049, complete in this genome):
(1) IMP => N6-(1,2-Dicarboxyethyl)-AMP. GTP + IMP + L-Aspartate <=> GDP + Orthophosphate + N6-(1,2-Dicarboxyethyl)-AMP (R01135, EC 6.3.4.4). Catalysed by adenylosuccinate synthase: HPC62_03370.
(2) N6-(1,2-Dicarboxyethyl)-AMP => AMP. N6-(1,2-Dicarboxyethyl)-AMP <=> Fumarate + AMP (R01083, EC 4.3.2.2). Catalysed by adenylosuccinate lyase: HPC62_11260.
(3) AMP => ADP. ATP + AMP <=> 2 ADP (R00127, EC 2.7.4.3). Catalysed by adenylate kinase: HPC62_21390.
(4) ADP => ATP. ATP + NDP <=> ADP + Nucleoside triphosphate (R00331, EC 2.7.4.6). Catalysed by nucleoside-diphosphate kinase: ndk.

Lipoic acid biosynthesis, plants and bacteria, octanoyl-ACP => dihydrolipoyl-E2/H (module M00881, complete in this genome):
(1) Octanoyl-[acp] => [Lipoyl-carrier protein E2]-N6-octanoyl-L-lysine. Octanoyl-[acp] + Lipoyl-carrier protein E2 <=> [Lipoyl-carrier protein E2]-N6-octanoyl-L-lysine + Acyl-carrier protein (R12427, EC 2.3.1.181). Catalysed by lipoyl(octanoyl) transferase: lipB (HPC62_09015).
(2) [Lipoyl-carrier protein E2]-N6-octanoyl-L-lysine => Enzyme N6-(dihydrolipoyl)lysine. [Lipoyl-carrier protein E2]-N6-octanoyl-L-lysine + [Fe-S] cluster scaffold protein carrying a [4Fe-4S]2+ cluster + 2 S-Adenosyl-L-methionine + 2 Reduced [2Fe-2S] ferredoxin + 8 H+ <=> Enzyme N6-(dihydrolipoyl)lysine + [Fe-S] cluster scaffold protein + 2 Hydrogen sulfide + 4 Fe2+ + 2 L-Methionine + 2 5'-Deoxyadenosine + 2 Oxidized [2Fe-2S] ferredoxin (R12423, EC 2.8.1.8). Catalysed by lipoyl synthase: lipA (HPC62_03640), lipA (HPC62_03745).
(3) From the substrate of step 1: Octanoyl-[acp] => [Glycine cleavage system H]-N6-octanoyl-L-lysine. Octanoyl-[acp] + Glycine cleavage system H <=> [Glycine cleavage system H]-N6-octanoyl-L-lysine + Acyl-carrier protein (R12428, EC 2.3.1.181). Catalysed by lipoyl(octanoyl) transferase: lipB.
(4) [Glycine cleavage system H]-N6-octanoyl-L-lysine => Dihydrolipoylprotein. [Glycine cleavage system H]-N6-octanoyl-L-lysine + [Fe-S] cluster scaffold protein carrying a [4Fe-4S]2+ cluster + 2 S-Adenosyl-L-methionine + 2 Reduced [2Fe-2S] ferredoxin + 8 H+ <=> Dihydrolipoylprotein + [Fe-S] cluster scaffold protein + 2 Hydrogen sulfide + 4 Fe2+ + 2 L-Methionine + 2 5'-Deoxyadenosine + 2 Oxidized [2Fe-2S] ferredoxin (R12424, EC 2.8.1.8). Catalysed by lipoyl synthase: lipA.

Cobalamin biosynthesis, anaerobic, uroporphyrinogen III => sirohydrochlorin => cobyrinate a,c-diamide (module M00924, partly present):
(1) Uroporphyrinogen III => Precorrin 2. 2 S-Adenosyl-L-methionine + Uroporphyrinogen III <=> 2 S-Adenosyl-L-homocysteine + Precorrin 2 (R03194, EC 2.1.1.107). Catalysed by uroporphyrin-III C-methyltransferase: cobA (HPC62_19375); uroporphyrinogen III methyltransferase / synthase: cobA.
(2) Precorrin 2 => Sirohydrochlorin. Reaction R03947. No gene is listed for this step.
(3) Sirohydrochlorin => Cobalt-sirohydrochlorin. Sirohydrochlorin + Cobalt ion <=> Cobalt-sirohydrochlorin + 2 H+ (R05807, EC 4.99.1.3). Catalysed by sirohydrochlorin cobaltochelatase: HPC62_13700, HPC62_18845.
(4) Cobalt-sirohydrochlorin => Cobalt-factor III. Cobalt-sirohydrochlorin + S-Adenosyl-L-methionine <=> Cobalt-factor III + S-Adenosyl-L-homocysteine (R05808, EC 2.1.1.151). Catalysed by precorrin-2/cobalt-factor-2 C20-methyltransferase: HPC62_10360.
(5) Cobalt-factor III => Cobalt-precorrin 4. S-Adenosyl-L-methionine + Cobalt-factor III + Reduced acceptor <=> S-Adenosyl-L-homocysteine + Cobalt-precorrin 4 + Acceptor (R11580, EC 2.1.1.272). Catalysed by cobalt-precorrin 5A hydrolase / cobalt-factor III methyltransferase / precorrin-3B C17-methyltransferase: cobJ (HPC62_20085).
(6) Cobalt-precorrin 4 => Cobalt-precorrin 5A. Cobalt-precorrin 4 + S-Adenosyl-L-methionine <=> Cobalt-precorrin 5A + S-Adenosyl-L-homocysteine (R05810, EC 2.1.1.271). Catalysed by precorrin-4/cobalt-precorrin-4 C11-methyltransferase: cobM (HPC62_15450).
(7) Cobalt-precorrin 5A => Cobalt-precorrin 5B. Cobalt-precorrin 5A + H2O <=> Cobalt-precorrin 5B + Acetaldehyde (R07772, EC 3.7.1.12). Catalysed by cobalt-precorrin 5A hydrolase / cobalt-factor III methyltransferase / precorrin-3B C17-methyltransferase: cobJ.
(8) Cobalt-precorrin 5B => Cobalt-precorrin 6. Cobalt-precorrin 5B + S-Adenosyl-L-methionine <=> Cobalt-precorrin 6 + S-Adenosyl-L-homocysteine (R07773, EC 2.1.1.195). Catalysed by cobalt-precorrin-5B (C1)-methyltransferase: HPC62_04300.
(9) Cobalt-precorrin 6 => Cobalt-dihydro-precorrin 6. Cobalt-precorrin 6 + NADH + H+ <=> Cobalt-dihydro-precorrin 6 + NAD+ (R05812, EC 1.3.1.106). Catalysed by precorrin-6A/cobalt-precorrin-6A reductase: HPC62_08465.
(10) Cobalt-dihydro-precorrin 6 => Cobalt-precorrin 7. Cobalt-dihydro-precorrin 6 + S-Adenosyl-L-methionine <=> Cobalt-precorrin 7 + S-Adenosyl-L-homocysteine + CO2 (R07774, EC 2.1.1.196). Catalysed by precorrin-6B C5,15-methyltransferase / cobalt-precorrin-6B C5,C15-methyltransferase: cbiE (HPC62_02990); cobalt-precorrin-6B (C15)-methyltransferase: cbiT (HPC62_19760).
(11) Cobalt-precorrin 7 => Cobalt-precorrin 8. Cobalt-precorrin 7 + S-Adenosyl-L-methionine <=> Cobalt-precorrin 8 + S-Adenosyl-L-homocysteine (R07775, EC 2.1.1.289). Catalysed by precorrin-6B C5,15-methyltransferase / cobalt-precorrin-6B C5,C15-methyltransferase: cbiE.
(12) Cobalt-precorrin 8 <=> Cobyrinate (R05814, EC 5.4.99.60). Catalysed by precorrin-8X/cobalt-precorrin-8 methylmutase: HPC62_05290, HPC62_16980.
(13) Cobyrinate => Cob(II)yrinate a,c diamide. Cobyrinate + 2 L-Glutamine + 2 ATP + 2 H2O <=> Cob(II)yrinate a,c diamide + 2 L-Glutamate + 2 ADP + 2 Orthophosphate (R05815, EC 6.3.5.11). Catalysed by cobyrinic acid a,c-diamide synthase: HPC62_12555.

Phylloquinone biosynthesis, chorismate (+ phytyl-PP) => phylloquinol (module M00932, partly present):
(1) Chorismate <=> Isochorismate (R01717, EC 5.4.4.2). Catalysed by menaquinone-specific isochorismate synthase: HPC62_05460.
(2) Isochorismate => 2-Succinyl-5-enolpyruvyl-6-hydroxy-3-cyclohexene-1-carboxylate. Isochorismate + 2-Oxoglutarate <=> 2-Succinyl-5-enolpyruvyl-6-hydroxy-3-cyclohexene-1-carboxylate + CO2 (R08165, EC 2.2.1.9). Catalysed by 2-succinyl-5-enolpyruvyl-6-hydroxy-3-cyclohexene-1-carboxylate synthase: menD (HPC62_15640).
(3) 2-Succinyl-5-enolpyruvyl-6-hydroxy-3-cyclohexene-1-carboxylate => (1R,6R)-6-Hydroxy-2-succinylcyclohexa-2,4-diene-1-carboxylate. Reaction R08166. No gene is listed for this step.
(4) (1R,6R)-6-Hydroxy-2-succinylcyclohexa-2,4-diene-1-carboxylate => 2-Succinylbenzoate. 2-Succinylbenzoate + H2O <=> (1R,6R)-6-Hydroxy-2-succinylcyclohexa-2,4-diene-1-carboxylate (R04031, EC 4.2.1.113). Catalysed by o-succinylbenzoate synthase: HPC62_07195.
(5) 2-Succinylbenzoate => 2-Succinylbenzoyl-CoA. ATP + 2-Succinylbenzoate + CoA <=> AMP + Diphosphate + 2-Succinylbenzoyl-CoA (R04030, EC 6.2.1.26). Catalysed by o-succinylbenzoate---CoA ligase: HPC62_07190.
(6) 2-Succinylbenzoyl-CoA => 1,4-Dihydroxy-2-naphthoyl-CoA. 2-Succinylbenzoyl-CoA <=> 1,4-Dihydroxy-2-naphthoyl-CoA + H2O (R07263, EC 4.1.3.36). Catalysed by naphthoate synthase: menB (HPC62_01650).
(7) 1,4-Dihydroxy-2-naphthoyl-CoA => 1,4-Dihydroxy-2-naphthoate. 1,4-Dihydroxy-2-naphthoyl-CoA + H2O <=> 1,4-Dihydroxy-2-naphthoate + CoA (R07262, EC 3.1.2.28). Catalysed by 1,4-dihydroxy-2-naphthoyl-CoA hydrolase: HPC62_15685.
(8) 1,4-Dihydroxy-2-naphthoate => 2-Carboxy-1,4-naphthoquinone. Reaction R12254. No gene is listed for this step.
(9) 2-Carboxy-1,4-naphthoquinone + Phytyl diphosphate => 2-Phytyl-1,4-naphthoquinone. Phytyl diphosphate + 2-Carboxy-1,4-naphthoquinone <=> 2-Phytyl-1,4-naphthoquinone + Diphosphate + CO2 (R12255, EC 2.5.1.130). Catalysed by 2-carboxy-1,4-naphthoquinone phytyltransferase: HPC62_05450.
(10) 2-Phytyl-1,4-naphthoquinone => Demethylphylloquinol. 2-Phytyl-1,4-naphthoquinone + NADPH + H+ <=> Demethylphylloquinol + NADP+ (R11061, EC 1.6.5.12). Catalysed by demethylphylloquinone reductase: HPC62_17325.
(11) Demethylphylloquinol => Phylloquinol. Demethylphylloquinol + S-Adenosyl-L-methionine <=> Phylloquinol + S-Adenosyl-L-homocysteine (R04994, EC 2.1.1.329). Catalysed by demethylphylloquinol methyltransferase: ubiE (HPC62_16825).

Cobalamin biosynthesis, aerobic, uroporphyrinogen III => precorrin 2 => cobyrinate a,c-diamide (module M00925, partly present):
(1) Uroporphyrinogen III => Precorrin 2. Reaction R03194 (cobA), as in step 1 of module M00924.
(2) Precorrin 2 => Precorrin 3A. S-Adenosyl-L-methionine + Precorrin 2 <=> S-Adenosyl-L-homocysteine + Precorrin 3A + H+ (R03948, EC 2.1.1.130). Catalysed by precorrin-2/cobalt-factor-2 C20-methyltransferase: HPC62_10360.
(3) Precorrin 3A => Precorrin 3B. Reaction R05217. No gene is listed for this step.
(4) Precorrin 3B => Precorrin 4. S-Adenosyl-L-methionine + Precorrin 3B <=> S-Adenosyl-L-homocysteine + Precorrin 4 (R05180, EC 2.1.1.131). Catalysed by cobalt-precorrin 5A hydrolase / cobalt-factor III methyltransferase / precorrin-3B C17-methyltransferase: cobJ.
(5) Precorrin 4 => Precorrin 5. S-Adenosyl-L-methionine + Precorrin 4 <=> S-Adenosyl-L-homocysteine + Precorrin 5 (R05181, EC 2.1.1.133). Catalysed by precorrin-4/cobalt-precorrin-4 C11-methyltransferase: cobM.
(6) Precorrin 5 => Precorrin 6X. Reaction R05219. No gene is listed for this step.
